# Metabolic pathways - Dyadobacter sandarakinus (part 3 of 7)
KEGG pathway dsn01100
Organism: Dyadobacter sandarakinus (Prokaryotes > Bacteria > Bacteroidota > Dyadobacter)
Genes are placed on KEGG's reference pathway by orthology. The organism may not use every step.
Only part of this genome's gene assignments is listed here.

dTDP-L-Rha biosynthesis, Glc-1P => dTDP-L-Rha (module M00793, complete in this genome)
(3) dTDP-4-oxo-6-deoxy-D-glucose <=> dTDP-4-dehydro-beta-L-rhamnose (R06514, EC 5.1.3.13). Catalysed by dTDP-4-dehydrorhamnose 3,5-epimerase: rfbC (HWI92_14015).
(4) dTDP-4-dehydro-beta-L-rhamnose <=> dTDP-L-rhamnose. dTDP-L-rhamnose + NADP+ <=> dTDP-4-dehydro-beta-L-rhamnose + NADPH + H+ (R02777, EC 1.1.1.133). Catalysed by dTDP-4-dehydrorhamnose reductase: rfbD (HWI92_00220), HWI92_21915.

Lipoic acid biosynthesis, plants and bacteria, octanoyl-ACP => dihydrolipoyl-E2/H (module M00881, complete in this genome)
(1) Octanoyl-[acp] <=> [Lipoyl-carrier protein E2]-N6-octanoyl-L-lysine. Octanoyl-[acp] + Lipoyl-carrier protein E2 <=> [Lipoyl-carrier protein E2]-N6-octanoyl-L-lysine + Acyl-carrier protein (R12427, EC 2.3.1.181). Catalysed by lipoyl(octanoyl) transferase: lipB (HWI92_19495).
(2) [Lipoyl-carrier protein E2]-N6-octanoyl-L-lysine <=> Enzyme N6-(dihydrolipoyl)lysine. [Lipoyl-carrier protein E2]-N6-octanoyl-L-lysine + [Fe-S] cluster scaffold protein carrying a [4Fe-4S]2+ cluster + 2 S-Adenosyl-L-methionine + 2 Reduced [2Fe-2S] ferredoxin + 8 H+ <=> Enzyme N6-(dihydrolipoyl)lysine + [Fe-S] cluster scaffold protein + 2 Hydrogen sulfide + 4 Fe2+ + 2 L-Methionine + 2 5'-Deoxyadenosine + 2 Oxidized [2Fe-2S] ferredoxin (R12423, EC 2.8.1.8). Catalysed by lipoyl synthase: lipA (HWI92_15120).
(3) From the substrate of step 1: Octanoyl-[acp] <=> [Glycine cleavage system H]-N6-octanoyl-L-lysine. Octanoyl-[acp] + Glycine cleavage system H <=> [Glycine cleavage system H]-N6-octanoyl-L-lysine + Acyl-carrier protein (R12428, EC 2.3.1.181). Catalysed by lipoyl(octanoyl) transferase: lipB.
(4) [Glycine cleavage system H]-N6-octanoyl-L-lysine <=> Dihydrolipoylprotein. [Glycine cleavage system H]-N6-octanoyl-L-lysine + [Fe-S] cluster scaffold protein carrying a [4Fe-4S]2+ cluster + 2 S-Adenosyl-L-methionine + 2 Reduced [2Fe-2S] ferredoxin + 8 H+ <=> Dihydrolipoylprotein + [Fe-S] cluster scaffold protein + 2 Hydrogen sulfide + 4 Fe2+ + 2 L-Methionine + 2 5'-Deoxyadenosine + 2 Oxidized [2Fe-2S] ferredoxin (R12424, EC 2.8.1.8). Catalysed by lipoyl synthase: lipA.

Proline metabolism (module M00972, complete in this genome)
(1) L-Ornithine <=> L-Glutamate 5-semialdehyde. L-Ornithine + 2-Oxoglutarate <=> L-Glutamate 5-semialdehyde + L-Glutamate (R00667, EC 2.6.1.13). Catalysed by ornithine--oxo-acid transaminase: rocD (HWI92_20935).
(2) L-Glutamate 5-semialdehyde <=> (S)-1-Pyrroline-5-carboxylate. L-Glutamate 5-semialdehyde <=> (S)-1-Pyrroline-5-carboxylate + H2O (R03314). Non-enzymatic.
(3) (S)-1-Pyrroline-5-carboxylate <=> L-Proline. L-Proline + NAD+ <=> (S)-1-Pyrroline-5-carboxylate + NADH + H+ (R01248, EC 1.5.1.2). Catalysed by pyrroline-5-carboxylate reductase: HWI92_20410. Alternatively: L-Proline + NADP+ <=> (S)-1-Pyrroline-5-carboxylate + NADPH + H+ (R01251, EC 1.5.1.2). Catalysed by pyrroline-5-carboxylate reductase: HWI92_20410.
(4) L-Proline <=> (S)-1-Pyrroline-5-carboxylate. L-Proline + Quinone <=> (S)-1-Pyrroline-5-carboxylate + Hydroquinone (R01253, EC 1.5.5.2). Catalysed by proline dehydrogenase: HWI92_15810.

Thiamine salvage pathway, HMP/HET => TMP (module M00899, complete in this genome)
(1) 5-(2-Hydroxyethyl)-4-methylthiazole <=> 4-Methyl-5-(2-phosphooxyethyl)thiazole. ATP + 5-(2-Hydroxyethyl)-4-methylthiazole <=> ADP + 4-Methyl-5-(2-phosphooxyethyl)thiazole (R04448, EC 2.7.1.50). Catalysed by hydroxyethylthiazole kinase: thiM (HWI92_13740).
(2) New starting compound: 4-Amino-5-hydroxymethyl-2-methylpyrimidine <=> 4-Amino-2-methyl-5-(phosphooxymethyl)pyrimidine. ATP + 4-Amino-5-hydroxymethyl-2-methylpyrimidine <=> ADP + 4-Amino-2-methyl-5-(phosphooxymethyl)pyrimidine (R03471, EC 2.7.1.49). Catalysed by hydroxymethylpyrimidine/phosphomethylpyrimidine kinase: thiD (HWI92_13730).
(3) 4-Amino-2-methyl-5-(phosphooxymethyl)pyrimidine <=> 4-Amino-5-hydroxymethyl-2-methylpyrimidine diphosphate. ATP + 4-Amino-2-methyl-5-(phosphooxymethyl)pyrimidine <=> ADP + 4-Amino-5-hydroxymethyl-2-methylpyrimidine diphosphate (R04509, EC 2.7.4.7). Catalysed by hydroxymethylpyrimidine/phosphomethylpyrimidine kinase: thiD.
(4) 4-Amino-5-hydroxymethyl-2-methylpyrimidine diphosphate + 4-Methyl-5-(2-phosphooxyethyl)thiazole <=> Thiamin monophosphate. 4-Amino-5-hydroxymethyl-2-methylpyrimidine diphosphate + 4-Methyl-5-(2-phosphooxyethyl)thiazole <=> Diphosphate + Thiamin monophosphate (R03223, EC 2.5.1.3). Catalysed by thiamine-phosphate pyrophosphorylase: HWI92_07590, thiE (HWI92_13735).

C10-C20 isoprenoid biosynthesis, bacteria (module M00364, complete in this genome)
(1) Dimethylallyl diphosphate + Isopentenyl diphosphate <=> Geranyl diphosphate. Dimethylallyl diphosphate + Isopentenyl diphosphate <=> Diphosphate + Geranyl diphosphate (R01658, EC 2.5.1.1). Catalysed by geranylgeranyl diphosphate synthase, type II: HWI92_19790.
(2) Geranyl diphosphate + Isopentenyl diphosphate <=> trans,trans-Farnesyl diphosphate. Geranyl diphosphate + Isopentenyl diphosphate <=> Diphosphate + trans,trans-Farnesyl diphosphate (R02003, EC 2.5.1.10). Catalysed by geranylgeranyl diphosphate synthase, type II: HWI92_19790.
(3) trans,trans-Farnesyl diphosphate + Isopentenyl diphosphate <=> Geranylgeranyl diphosphate. trans,trans-Farnesyl diphosphate + Isopentenyl diphosphate <=> Diphosphate + Geranylgeranyl diphosphate (R02061, EC 2.5.1.29). Catalysed by geranylgeranyl diphosphate synthase, type II: HWI92_19790.

Proline biosynthesis, glutamate => proline (module M00015, complete in this genome)
(1) L-Glutamate <=> L-Glutamyl 5-phosphate. ATP + L-Glutamate <=> ADP + L-Glutamyl 5-phosphate (R00239, EC 2.7.2.11). Catalysed by glutamate 5-kinase: proB (HWI92_15655).
(2) L-Glutamyl 5-phosphate <=> L-Glutamate 5-semialdehyde. L-Glutamate 5-semialdehyde + Orthophosphate + NADP+ <=> L-Glutamyl 5-phosphate + NADPH + H+ (R03313, EC 1.2.1.41). Catalysed by glutamate-5-semialdehyde dehydrogenase: HWI92_15650.
(3) L-Glutamate 5-semialdehyde <=> (S)-1-Pyrroline-5-carboxylate. L-Glutamate 5-semialdehyde <=> (S)-1-Pyrroline-5-carboxylate + H2O (R03314). Non-enzymatic.
(4) (S)-1-Pyrroline-5-carboxylate <=> L-Proline. Reaction R01251 (HWI92_20410), as in step 3 of module M00972.

UDP-Glc biosynthesis, Glc => UDP-Glc (module M00549, complete in this genome)
(1) alpha-D-Glucose <=> alpha-D-Glucose 6-phosphate. Reaction R01786 (HWI92_10640, HWI92_18045), as in step 1 of module M00001.
(2) alpha-D-Glucose 6-phosphate <=> D-Glucose 1-phosphate. D-Glucose 1-phosphate <=> alpha-D-Glucose 6-phosphate (R00959, EC 5.4.2.2). Catalysed by phosphoglucomutase: HWI92_13295.
(3) D-Glucose 1-phosphate <=> UDP-glucose. UTP + D-Glucose 1-phosphate <=> Diphosphate + UDP-glucose (R00289, EC 2.7.7.9). Catalysed by UTP--glucose-1-phosphate uridylyltransferase: galU (HWI92_22170).

Phosphatidylethanolamine (PE) biosynthesis, PA => PS => PE (module M00093, complete in this genome)
(1) Phosphatidate <=> CDP-diacylglycerol. CTP + Phosphatidate <=> Diphosphate + CDP-diacylglycerol (R01799, EC 2.7.7.41). Catalysed by phosphatidate cytidylyltransferase: HWI92_14185.
(2) CDP-diacylglycerol <=> Phosphatidylserine. CDP-diacylglycerol + L-Serine <=> CMP + Phosphatidylserine (R01800, EC 2.7.8.8). Catalysed by CDP-diacylglycerol---serine O-phosphatidyltransferase: pssA (HWI92_12700).
(3) Phosphatidylserine <=> Phosphatidylethanolamine. Phosphatidylserine <=> Phosphatidylethanolamine + CO2 (R02055, EC 4.1.1.65). Catalysed by phosphatidylserine decarboxylase: HWI92_19780.

GDP-Man biosynthesis, Fru-6P => GDP-Man (module M01000, complete in this genome)
(1) D-Fructose 6-phosphate <=> D-Mannose 6-phosphate. D-Mannose 6-phosphate <=> D-Fructose 6-phosphate (R00772, EC 5.3.1.8). Catalysed by mannose-1-phosphate guanylyltransferase / mannose-6-phosphate isomerase: HWI92_00360.
(2) D-Mannose 6-phosphate <=> D-Mannose 1-phosphate (R01818, EC 5.4.2.8). Catalysed by phosphomannomutase: glmM (HWI92_15710).
(3) D-Mannose 1-phosphate <=> GDP-mannose. GTP + D-Mannose 1-phosphate <=> Diphosphate + GDP-mannose (R00885, EC 2.7.7.13). Catalysed by mannose-1-phosphate guanylyltransferase: HWI92_18410; mannose-1-phosphate guanylyltransferase / mannose-6-phosphate isomerase: HWI92_00360.

GDP-L-Fuc biosynthesis, GDP-Man => GDP-L-Fuc (module M01016, complete in this genome)
(1) GDP-mannose <=> GDP-4-dehydro-6-deoxy-D-mannose. GDP-mannose <=> GDP-4-dehydro-6-deoxy-D-mannose + H2O (R00888, EC 4.2.1.47). Catalysed by GDPmannose 4,6-dehydratase: gmd (HWI92_18075).
(2) GDP-4-dehydro-6-deoxy-D-mannose <=> GDP-L-fucose. GDP-L-fucose + NADP+ <=> GDP-4-dehydro-6-deoxy-D-mannose + NADPH + H+ (R05692, EC 1.1.1.271). Catalysed by GDP-L-fucose synthase: HWI92_19155.

UDP-Galf biosynthesis, UDP-Glc => UDP-Galf (module M01004, complete in this genome)
(1) UDP-glucose <=> UDP-alpha-D-galactose (R00291, EC 5.1.3.2). Catalysed by UDP-glucose 4-epimerase: HWI92_22030, galE (HWI92_23265).
(2) UDP-alpha-D-galactose <=> UDP-alpha-D-galactofuranose (R00505, EC 5.4.99.9). Catalysed by UDP-galactopyranose mutase: glf (HWI92_21165).

KDO2-lipid A biosynthesis, Raetz pathway, LpxL-LpxM type (module M00060, partly present)
(1) UDP-N-acetyl-alpha-D-glucosamine <=> UDP-3-O-(3-hydroxytetradecanoyl)-N-acetylglucosamine. (3R)-3-Hydroxytetradecanoyl-[acyl-carrier protein] + UDP-N-acetyl-alpha-D-glucosamine <=> Acyl-carrier protein + UDP-3-O-(3-hydroxytetradecanoyl)-N-acetylglucosamine (R04567, EC 2.3.1.129). Catalysed by UDP-N-acetylglucosamine acyltransferase: lpxA (HWI92_14280).
(2) UDP-3-O-(3-hydroxytetradecanoyl)-N-acetylglucosamine <=> UDP-3-O-(3-hydroxytetradecanoyl)-D-glucosamine. UDP-3-O-(3-hydroxytetradecanoyl)-N-acetylglucosamine + H2O <=> UDP-3-O-(3-hydroxytetradecanoyl)-D-glucosamine + Acetate (R04587, EC 3.5.1.108). Catalysed by UDP-3-O-[3-hydroxymyristoyl] N-acetylglucosamine deacetylase / 3-hydroxyacyl-[acyl-carrier-protein] dehydratase: HWI92_14285.
(3) UDP-3-O-(3-hydroxytetradecanoyl)-D-glucosamine <=> UDP-2,3-bis(3-hydroxytetradecanoyl)glucosamine. UDP-3-O-(3-hydroxytetradecanoyl)-D-glucosamine + (3R)-3-Hydroxytetradecanoyl-[acyl-carrier protein] <=> UDP-2,3-bis(3-hydroxytetradecanoyl)glucosamine + Acyl-carrier protein (R04550, EC 2.3.1.191). Catalysed by UDP-3-O-[3-hydroxymyristoyl] glucosamine N-acyltransferase: lpxD (HWI92_14290).
(4) UDP-2,3-bis(3-hydroxytetradecanoyl)glucosamine <=> Lipid X. UDP-2,3-bis(3-hydroxytetradecanoyl)glucosamine + H2O <=> UMP + Lipid X (R04549, EC 3.6.1.54). Catalysed by UDP-2,3-diacylglucosamine hydrolase: HWI92_14175.
(5) UDP-2,3-bis(3-hydroxytetradecanoyl)glucosamine + Lipid X <=> Lipid A disaccharide. UDP-2,3-bis(3-hydroxytetradecanoyl)glucosamine + Lipid X <=> UDP + Lipid A disaccharide (R04606, EC 2.4.1.182). Catalysed by lipid-A-disaccharide synthase: lpxB (HWI92_24685).
(6) Lipid A disaccharide <=> 2,3,2'3'-Tetrakis(3-hydroxytetradecanoyl)-D-glucosaminyl-1,6-beta-D-glucosamine 1,4'-bisphosphate. ATP + Lipid A disaccharide <=> ADP + 2,3,2'3'-Tetrakis(3-hydroxytetradecanoyl)-D-glucosaminyl-1,6-beta-D-glucosamine 1,4'-bisphosphate (R04657, EC 2.7.1.130). Catalysed by tetraacyldisaccharide 4'-kinase: lpxK (HWI92_01535).
(7) 2,3,2'3'-Tetrakis(3-hydroxytetradecanoyl)-D-glucosaminyl-1,6-beta-D-glucosamine 1,4'-bisphosphate <=> 3-Deoxy-D-manno-octulosonyl-lipid IV(A). 2,3,2'3'-Tetrakis(3-hydroxytetradecanoyl)-D-glucosaminyl-1,6-beta-D-glucosamine 1,4'-bisphosphate + CMP-3-deoxy-D-manno-octulosonate <=> 3-Deoxy-D-manno-octulosonyl-lipid IV(A) + CMP (R04658, EC 2.4.99.12). Catalysed by 3-deoxy-D-manno-octulosonic-acid transferase: HWI92_15110, HWI92_24355.
(8) 3-Deoxy-D-manno-octulosonyl-lipid IV(A) <=> KDO2-lipid IVA. 3-Deoxy-D-manno-octulosonyl-lipid IV(A) + CMP-3-deoxy-D-manno-octulosonate <=> KDO2-lipid IVA + CMP (R05074, EC 2.4.99.13). Catalysed by 3-deoxy-D-manno-octulosonic-acid transferase: HWI92_15110, HWI92_24355.
(9) KDO2-lipid IVA <=> Lauroyl-KDO2-lipid IV(A). Dodecanoyl-[acyl-carrier protein] + KDO2-lipid IVA <=> Lauroyl-KDO2-lipid IV(A) + Acyl-carrier protein (R05146, EC 2.3.1.241). Catalysed by Kdo2-lipid IVA lauroyltransferase/acyltransferase: HWI92_04710, HWI92_24460.
(10) Lauroyl-KDO2-lipid IV(A) <=> KDO2-lipid A. Reaction R05075.

Lysine biosynthesis, succinyl-DAP pathway, aspartate => lysine (module M00016, partly present)
(1) L-Aspartate <=> 4-Phospho-L-aspartate. Reaction R00480 (HWI92_18875, thrA), as in step 1 of module M00017.
(2) 4-Phospho-L-aspartate <=> L-Aspartate 4-semialdehyde. Reaction R02291 (HWI92_18455), as in step 2 of module M00017.
(3) L-Aspartate 4-semialdehyde <=> (2S,4S)-4-Hydroxy-2,3,4,5-tetrahydrodipicolinate. Reaction R10147 (HWI92_12465, HWI92_17935), as in step 3 of module M00527.
(4) (2S,4S)-4-Hydroxy-2,3,4,5-tetrahydrodipicolinate <=> 2,3,4,5-Tetrahydrodipicolinate. Reaction R04198 (dapB), as in step 4 of module M00527. Alternatively: Reaction R04199 (dapB), as in step 4 of module M00527.
(5) 2,3,4,5-Tetrahydrodipicolinate <=> N-Succinyl-2-L-amino-6-oxoheptanedioate. Succinyl-CoA + 2,3,4,5-Tetrahydrodipicolinate + H2O <=> CoA + N-Succinyl-2-L-amino-6-oxoheptanedioate (R04365, EC 2.3.1.117). Catalysed by 2,3,4,5-tetrahydropyridine-2,6-dicarboxylate N-succinyltransferase: HWI92_05780.
(6) N-Succinyl-2-L-amino-6-oxoheptanedioate <=> N-Succinyl-LL-2,6-diaminoheptanedioate. N-Succinyl-LL-2,6-diaminoheptanedioate + 2-Oxoglutarate <=> N-Succinyl-2-L-amino-6-oxoheptanedioate + L-Glutamate (R04475, EC 2.6.1.17). Catalysed by acetylornithine/N-succinyldiaminopimelate aminotransferase: HWI92_15690.
(7) N-Succinyl-LL-2,6-diaminoheptanedioate <=> LL-2,6-Diaminoheptanedioate. Reaction R02734.
(8) LL-2,6-Diaminoheptanedioate <=> meso-2,6-Diaminoheptanedioate. Reaction R02735 (HWI92_12590), as in step 6 of module M00527.
(9) meso-2,6-Diaminoheptanedioate <=> L-Lysine. Reaction R00451 (lysA), as in step 7 of module M00527.

Riboflavin biosynthesis, plants and bacteria, GTP => riboflavin/FMN/FAD (module M00125, partly present)
(1) GTP <=> 2,5-Diamino-6-(5-phospho-D-ribosylamino)pyrimidin-4(3H)-one. GTP + 4 H2O <=> Formate + 2,5-Diamino-6-(5-phospho-D-ribosylamino)pyrimidin-4(3H)-one + 2 Orthophosphate (R00425, EC 3.5.4.25). Catalysed by 3,4-dihydroxy 2-butanone 4-phosphate synthase / GTP cyclohydrolase II: HWI92_17860.
(2) 2,5-Diamino-6-(5-phospho-D-ribosylamino)pyrimidin-4(3H)-one <=> 5-Amino-6-(5'-phosphoribosylamino)uracil. 2,5-Diamino-6-(5-phospho-D-ribosylamino)pyrimidin-4(3H)-one + H2O <=> 5-Amino-6-(5'-phosphoribosylamino)uracil + Ammonia (R03459, EC 3.5.4.26). Catalysed by diaminohydroxyphosphoribosylaminopyrimidine deaminase / 5-amino-6-(5-phosphoribosylamino)uracil reductase: ribD (HWI92_16150).
(3) 5-Amino-6-(5'-phosphoribosylamino)uracil <=> 5-Amino-6-(5'-phospho-D-ribitylamino)uracil. 5-Amino-6-(5'-phospho-D-ribitylamino)uracil + NADP+ <=> 5-Amino-6-(5'-phosphoribosylamino)uracil + NADPH + H+ (R03458, EC 1.1.1.193). Catalysed by diaminohydroxyphosphoribosylaminopyrimidine deaminase / 5-amino-6-(5-phosphoribosylamino)uracil reductase: ribD.
(4) 5-Amino-6-(5'-phospho-D-ribitylamino)uracil <=> 5-Amino-6-(1-D-ribitylamino)uracil. Reaction R07280.
(5) New starting compound: D-Ribulose 5-phosphate <=> L-3,4-Dihydroxybutan-2-one 4-phosphate. D-Ribulose 5-phosphate <=> L-3,4-Dihydroxybutan-2-one 4-phosphate + Formate (R07281, EC 4.1.99.12). Catalysed by 3,4-dihydroxy 2-butanone 4-phosphate synthase / GTP cyclohydrolase II: HWI92_17860.
(6) 5-Amino-6-(1-D-ribitylamino)uracil + L-3,4-Dihydroxybutan-2-one 4-phosphate <=> 6,7-Dimethyl-8-(D-ribityl)lumazine. 5-Amino-6-(1-D-ribitylamino)uracil + L-3,4-Dihydroxybutan-2-one 4-phosphate <=> 6,7-Dimethyl-8-(D-ribityl)lumazine + 2 H2O + Orthophosphate (R04457, EC 2.5.1.78). Catalysed by 6,7-dimethyl-8-ribityllumazine synthase: HWI92_18880.
(7) 6,7-Dimethyl-8-(D-ribityl)lumazine <=> Riboflavin. 2 6,7-Dimethyl-8-(D-ribityl)lumazine <=> Riboflavin + 5-Amino-6-(1-D-ribitylamino)uracil (R00066, EC 2.5.1.9). Catalysed by riboflavin synthase: HWI92_23125.
(8) Riboflavin <=> FMN. ATP + Riboflavin <=> ADP + FMN (R00549, EC 2.7.1.26). Catalysed by riboflavin kinase / FMN adenylyltransferase: HWI92_06150.
(9) FMN <=> FAD. ATP + FMN <=> Diphosphate + FAD (R00161, EC 2.7.7.2). Catalysed by riboflavin kinase / FMN adenylyltransferase: HWI92_06150.

Menaquinone biosynthesis, chorismate (+ polyprenyl-PP) => menaquinol (module M00116, partly present)
(1) Chorismate <=> Isochorismate (R01717, EC 5.4.4.2). Catalysed by isochorismate synthase: HWI92_12360.
(2) Isochorismate <=> 2-Succinyl-5-enolpyruvyl-6-hydroxy-3-cyclohexene-1-carboxylate. Isochorismate + 2-Oxoglutarate <=> 2-Succinyl-5-enolpyruvyl-6-hydroxy-3-cyclohexene-1-carboxylate + CO2 (R08165, EC 2.2.1.9). Catalysed by 2-succinyl-5-enolpyruvyl-6-hydroxy-3-cyclohexene-1-carboxylate synthase: menD (HWI92_05730).
(3) 2-Succinyl-5-enolpyruvyl-6-hydroxy-3-cyclohexene-1-carboxylate <=> (1R,6R)-6-Hydroxy-2-succinylcyclohexa-2,4-diene-1-carboxylate. Reaction R08166.
(4) (1R,6R)-6-Hydroxy-2-succinylcyclohexa-2,4-diene-1-carboxylate <=> 2-Succinylbenzoate. 2-Succinylbenzoate + H2O <=> (1R,6R)-6-Hydroxy-2-succinylcyclohexa-2,4-diene-1-carboxylate (R04031, EC 4.2.1.113). Catalysed by o-succinylbenzoate synthase: HWI92_01540.
(5) 2-Succinylbenzoate <=> 2-Succinylbenzoyl-CoA. ATP + 2-Succinylbenzoate + CoA <=> AMP + Diphosphate + 2-Succinylbenzoyl-CoA (R04030, EC 6.2.1.26). Catalysed by o-succinylbenzoate---CoA ligase: HWI92_02815.
(6) 2-Succinylbenzoyl-CoA <=> 1,4-Dihydroxy-2-naphthoyl-CoA. 2-Succinylbenzoyl-CoA <=> 1,4-Dihydroxy-2-naphthoyl-CoA + H2O (R07263, EC 4.1.3.36). Catalysed by naphthoate synthase: menB (HWI92_02810).
(7) 1,4-Dihydroxy-2-naphthoyl-CoA <=> 1,4-Dihydroxy-2-naphthoate. 1,4-Dihydroxy-2-naphthoyl-CoA + H2O <=> 1,4-Dihydroxy-2-naphthoate + CoA (R07262, EC 3.1.2.28). Catalysed by 1,4-dihydroxy-2-naphthoyl-CoA hydrolase: HWI92_12355.
(8) 1,4-Dihydroxy-2-naphthoate + all-trans-Polyprenyl diphosphate <=> Demethylmenaquinol. all-trans-Polyprenyl diphosphate + 1,4-Dihydroxy-2-naphthoate <=> Demethylmenaquinol + Diphosphate + CO2 (R10757, EC 2.5.1.74). Catalysed by 1,4-dihydroxy-2-naphthoate polyprenyltransferase: HWI92_24210.
(9) Demethylmenaquinol <=> Menaquinol. Demethylmenaquinol + S-Adenosyl-L-methionine <=> Menaquinol + S-Adenosyl-L-homocysteine (R09736, EC 2.1.1.163). Catalysed by demethylmenaquinone methyltransferase / 2-methoxy-6-polyprenyl-1,4-benzoquinol methylase: ubiE (HWI92_18500).

Siroheme biosynthesis, glutamyl-tRNA => siroheme (module M00846, partly present)
(1) L-Glutamyl-tRNA(Glu) <=> (S)-4-Amino-5-oxopentanoate. Reaction R04109 (HWI92_09305), as in step 2 of module M00121.
(2) (S)-4-Amino-5-oxopentanoate <=> 5-Aminolevulinate. Reaction R02272 (hemL), as in step 3 of module M00121.
(3) 5-Aminolevulinate <=> Porphobilinogen. Reaction R00036 (hemB), as in step 4 of module M00121.
(4) Porphobilinogen <=> Hydroxymethylbilane. Reaction R00084 (hemC), as in step 5 of module M00121.
(5) Hydroxymethylbilane <=> Uroporphyrinogen III. Reaction R03165 (HWI92_23180), as in step 6 of module M00121.
(6) Uroporphyrinogen III <=> Precorrin 2. 2 S-Adenosyl-L-methionine + Uroporphyrinogen III <=> 2 S-Adenosyl-L-homocysteine + Precorrin 2 (R03194, EC 2.1.1.107). Catalysed by uroporphyrin-III C-methyltransferase: cobA (HWI92_06520), cobA (HWI92_24470).
(7) Precorrin 2 <=> Sirohydrochlorin. Precorrin 2 + NAD+ <=> Sirohydrochlorin + NADH + H+ (R03947, EC 1.3.1.76). Catalysed by precorrin-2 dehydrogenase: HWI92_13985.
(8) Sirohydrochlorin <=> Siroheme. Reaction R02864.

Formaldehyde assimilation, serine pathway (module M00346, partly present)
(1) Glycine <=> L-Serine. 5,10-Methylenetetrahydrofolate + Glycine + H2O <=> Tetrahydrofolate + L-Serine (R00945, EC 2.1.2.1). Catalysed by glycine hydroxymethyltransferase: HWI92_18890.
(2) L-Serine <=> Hydroxypyruvate. Reaction R00588.
(3) Hydroxypyruvate <=> D-Glycerate. D-Glycerate + NAD+ <=> Hydroxypyruvate + NADH + H+ (R01388, EC 1.1.1.29). Catalysed by glycerate dehydrogenase: HWI92_20225.
(4) D-Glycerate <=> 2-Phospho-D-glycerate. D-Glycerate + ATP <=> 2-Phospho-D-glycerate + ADP (R08572, EC 2.7.1.165). Catalysed by glycerate 2-kinase: HWI92_12865.
(5) 2-Phospho-D-glycerate <=> Phosphoenolpyruvate. Reaction R00658 (eno), as in step 9 of module M00001.
(6) Phosphoenolpyruvate <=> Oxaloacetate. Orthophosphate + Oxaloacetate <=> H2O + Phosphoenolpyruvate + CO2 (R00345, EC 4.1.1.31). Catalysed by phosphoenolpyruvate carboxylase: HWI92_18190.
(7) Oxaloacetate <=> (S)-Malate. Reaction R00342 (mdh), as in step 7 of module M00011.
(8) (S)-Malate <=> L-Malyl-CoA. Reaction R01256.
(9) L-Malyl-CoA <=> Glyoxylate. Reaction R00473.
(10) Glyoxylate <=> Glycine. Reaction R00588.

De novo pyrimidine biosynthesis, glutamine (+ PRPP) => UMP (module M00051, partly present)
(1) L-Glutamine <=> Carbamoyl phosphate. 2 ATP + L-Glutamine + HCO3- + H2O <=> 2 ADP + Orthophosphate + L-Glutamate + Carbamoyl phosphate (R00575, EC 6.3.5.5). Catalysed by carbamoyl-phosphate synthase large subunit: carB (HWI92_09255); carbamoyl-phosphate synthase small subunit: carA (HWI92_15915).
(2) Carbamoyl phosphate <=> N-Carbamoyl-L-aspartate. Carbamoyl phosphate + L-Aspartate <=> Orthophosphate + N-Carbamoyl-L-aspartate (R01397, EC 2.1.3.2). Catalysed by aspartate carbamoyltransferase catalytic subunit: HWI92_24310.
(3) N-Carbamoyl-L-aspartate <=> (S)-Dihydroorotate. (S)-Dihydroorotate + H2O <=> N-Carbamoyl-L-aspartate (R01993, EC 3.5.2.3). Catalysed by dihydroorotase: HWI92_09140, HWI92_09190, HWI92_12280, HWI92_15500, HWI92_19645, HWI92_21310, HWI92_21315.
(4) (S)-Dihydroorotate <=> Orotate. (S)-Dihydroorotate + Quinone <=> Orotate + Hydroquinone (R01868, EC 1.3.5.2). Catalysed by dihydroorotate dehydrogenase: HWI92_15065.
(5) Orotate + 5-Phospho-alpha-D-ribose 1-diphosphate <=> Orotidine 5'-phosphate. Orotidine 5'-phosphate + Diphosphate <=> Orotate + 5-Phospho-alpha-D-ribose 1-diphosphate (R01870, EC 2.4.2.10). Catalysed by orotate phosphoribosyltransferase: HWI92_01205.
(6) Orotidine 5'-phosphate <=> UMP. Orotidine 5'-phosphate <=> UMP + CO2 (R00965, EC 4.1.1.23). Catalysed by orotidine-5'-phosphate decarboxylase: pyrF (HWI92_14010).

Pimeloyl-ACP biosynthesis, BioC-BioH pathway, malonyl-ACP => pimeloyl-ACP (module M00572, partly present)
(1) Malonyl-[acyl-carrier protein] <=> Malonyl-[acp] methyl ester. Reaction R09543.
(2) Malonyl-[acp] methyl ester <=> 3-Ketoglutaryl-[acp] methyl ester. Malonyl-[acp] methyl ester + Malonyl-[acyl-carrier protein] <=> 3-Ketoglutaryl-[acp] methyl ester + CO2 + Acyl-carrier protein (R10115, EC 2.3.1.179, 2.3.1.41). Catalysed by 3-oxoacyl-[acyl-carrier-protein] synthase I: HWI92_08475, HWI92_08490, HWI92_08515, HWI92_25205; 3-oxoacyl-[acyl-carrier-protein] synthase II: fabF.
(3) 3-Ketoglutaryl-[acp] methyl ester <=> 3-Hydroxyglutaryl-[acp] methyl ester. 3-Ketoglutaryl-[acp] methyl ester + NADPH + H+ <=> 3-Hydroxyglutaryl-[acp] methyl ester + NADP+ (R10116, EC 1.1.1.100). Catalysed by 3-oxoacyl-[acyl-carrier protein] reductase: fabG, HWI92_10840, HWI92_11035, HWI92_14475.
(4) 3-Hydroxyglutaryl-[acp] methyl ester <=> Enoylglutaryl-[acp] methyl ester. Reaction R10117.
(5) Enoylglutaryl-[acp] methyl ester <=> Glutaryl-[acp] methyl ester. Enoylglutaryl-[acp] methyl ester + NADPH + H+ <=> Glutaryl-[acp] methyl ester + NADP+ (R10118, EC 1.3.1.10). Catalysed by enoyl-[acyl-carrier protein] reductase I: HWI92_18615.
(6) Glutaryl-[acp] methyl ester <=> 3-Ketopimeloyl-[acp] methyl ester. Glutaryl-[acp] methyl ester + Malonyl-[acyl-carrier protein] <=> 3-Ketopimeloyl-[acp] methyl ester + CO2 + Acyl-carrier protein (R10119, EC 2.3.1.179, 2.3.1.41). Catalysed by 3-oxoacyl-[acyl-carrier-protein] synthase I: HWI92_08475, HWI92_08490, HWI92_08515, HWI92_25205; 3-oxoacyl-[acyl-carrier-protein] synthase II: fabF.
(7) 3-Ketopimeloyl-[acp] methyl ester <=> 3-Hydroxypimeloyl-[acp] methyl ester. 3-Ketopimeloyl-[acp] methyl ester + NADPH + H+ <=> 3-Hydroxypimeloyl-[acp] methyl ester + NADP+ (R10120, EC 1.1.1.100). Catalysed by 3-oxoacyl-[acyl-carrier protein] reductase: fabG, HWI92_10840, HWI92_11035, HWI92_14475.
(8) 3-Hydroxypimeloyl-[acp] methyl ester <=> Enoylpimeloyl-[acp] methyl ester. Reaction R10121.
(9) Enoylpimeloyl-[acp] methyl ester <=> Pimeloyl-[acyl-carrier protein] methyl ester. Enoylpimeloyl-[acp] methyl ester + NADPH + H+ <=> Pimeloyl-[acyl-carrier protein] methyl ester + NADP+ (R10122, EC 1.3.1.10). Catalysed by enoyl-[acyl-carrier protein] reductase I: HWI92_18615.
(10) Pimeloyl-[acyl-carrier protein] methyl ester <=> Pimeloyl-[acyl-carrier protein]. Reaction R09725.

Arginine biosynthesis, glutamate => acetylcitrulline => arginine (module M00845, partly present)
(1) L-Glutamate <=> N-Acetyl-L-glutamate. Reaction R00259.
(2) N-Acetyl-L-glutamate <=> N-Acetyl-L-glutamate 5-phosphate. ATP + N-Acetyl-L-glutamate <=> ADP + N-Acetyl-L-glutamate 5-phosphate (R02649, EC 2.7.2.8). Catalysed by acetylglutamate kinase: argB (HWI92_17150).
(3) N-Acetyl-L-glutamate 5-phosphate <=> N-Acetyl-L-glutamate 5-semialdehyde. N-Acetyl-L-glutamate 5-semialdehyde + Orthophosphate + NADP+ <=> N-Acetyl-L-glutamate 5-phosphate + NADPH + H+ (R03443, EC 1.2.1.38). Catalysed by N-acetyl-gamma-glutamyl-phosphate reductase: HWI92_15685.
(4) N-Acetyl-L-glutamate 5-semialdehyde <=> N-Acetylornithine. N-Acetylornithine + 2-Oxoglutarate <=> N-Acetyl-L-glutamate 5-semialdehyde + L-Glutamate (R02283, EC 2.6.1.11). Catalysed by acetylornithine/N-succinyldiaminopimelate aminotransferase: HWI92_15690.
(5) N-Acetylornithine + Carbamoyl phosphate <=> N-Acetyl-L-citrulline. Reaction R07245.
(6) N-Acetyl-L-citrulline <=> L-Citrulline. N-Acetyl-L-citrulline + H2O <=> Acetate + L-Citrulline (R09107, EC 3.5.1.16). Catalysed by acetylornithine deacetylase: HWI92_15645.
(7) L-Citrulline + L-Aspartate <=> N-(L-Arginino)succinate. ATP + L-Citrulline + L-Aspartate <=> AMP + Diphosphate + N-(L-Arginino)succinate (R01954, EC 6.3.4.5). Catalysed by argininosuccinate synthase: argG (HWI92_15680).
(8) N-(L-Arginino)succinate <=> L-Arginine + Fumarate. N-(L-Arginino)succinate <=> Fumarate + L-Arginine (R01086, EC 4.3.2.1). Catalysed by argininosuccinate lyase: argH (HWI92_17105).

PreQ1 biosynthesis, GTP => 7-Aminomethyl-7-deazaguanine (module M00988, partly present)
(1) GTP <=> Formamidopyrimidine nucleoside triphosphate. Reaction R00428 (folE), as in step 1 of module M00126.
(2) Formamidopyrimidine nucleoside triphosphate <=> 2,5-Diaminopyrimidine nucleoside triphosphate. Reaction R05046 (folE), as in step 2 of module M00126.
(3) 2,5-Diaminopyrimidine nucleoside triphosphate <=> 2,5-Diamino-6-(5'-triphosphoryl-3',4'-trihydroxy-2'-oxopentyl)-amino-4-oxopyrimidine. Reaction R05048 (folE), as in step 3 of module M00126.
(4) 2,5-Diamino-6-(5'-triphosphoryl-3',4'-trihydroxy-2'-oxopentyl)-amino-4-oxopyrimidine <=> 7,8-Dihydroneopterin 3'-triphosphate. Reaction R04639 (folE), as in step 4 of module M00126.
(5) 7,8-Dihydroneopterin 3'-triphosphate <=> 6-Carboxy-5,6,7,8-tetrahydropterin. 7,8-Dihydroneopterin 3'-triphosphate + H2O <=> 6-Carboxy-5,6,7,8-tetrahydropterin + Acetaldehyde + Triphosphate (R09959, EC 4.1.2.50). Catalysed by 6-pyruvoyltetrahydropterin/6-carboxytetrahydropterin synthase: HWI92_03240, HWI92_24680.
(6) 6-Carboxy-5,6,7,8-tetrahydropterin <=> 7-Carboxy-7-carbaguanine. 6-Carboxy-5,6,7,8-tetrahydropterin <=> 7-Carboxy-7-carbaguanine + Ammonia (R10002, EC 4.3.99.3). Catalysed by 7-carboxy-7-deazaguanine synthase: HWI92_00460.
(7) 7-Carboxy-7-carbaguanine <=> 7-Cyano-7-carbaguanine. Reaction R09978.
(8) 7-Cyano-7-carbaguanine <=> 7-Aminomethyl-7-carbaguanine. Reaction R07605.

Shikimate pathway, phosphoenolpyruvate + erythrose-4P => chorismate (module M00022, partly present)
(1) Phosphoenolpyruvate + D-Erythrose 4-phosphate <=> 2-Dehydro-3-deoxy-D-arabino-heptonate 7-phosphate. Reaction R01826.
(2) 2-Dehydro-3-deoxy-D-arabino-heptonate 7-phosphate <=> 3-Dehydroquinate. 2-Dehydro-3-deoxy-D-arabino-heptonate 7-phosphate <=> 3-Dehydroquinate + Orthophosphate (R03083, EC 4.2.3.4). Catalysed by 3-dehydroquinate synthase: aroB (HWI92_18660), HWI92_23310.
(3) 3-Dehydroquinate <=> 3-Dehydroshikimate. 3-Dehydroquinate <=> 3-Dehydroshikimate + H2O (R03084, EC 4.2.1.10). Catalysed by 3-dehydroquinate dehydratase II: aroQ (HWI92_23660).
(4) 3-Dehydroshikimate <=> Shikimate. Reaction R02413.
(5) Shikimate <=> Shikimate 3-phosphate. ATP + Shikimate <=> ADP + Shikimate 3-phosphate (R02412, EC 2.7.1.71). Catalysed by shikimate kinase: HWI92_01115.
(6) Shikimate 3-phosphate <=> 5-O-(1-Carboxyvinyl)-3-phosphoshikimate. Phosphoenolpyruvate + Shikimate 3-phosphate <=> Orthophosphate + 5-O-(1-Carboxyvinyl)-3-phosphoshikimate (R03460, EC 2.5.1.19). Catalysed by 3-phosphoshikimate 1-carboxyvinyltransferase: HWI92_12970.
(7) 5-O-(1-Carboxyvinyl)-3-phosphoshikimate <=> Chorismate. 5-O-(1-Carboxyvinyl)-3-phosphoshikimate <=> Chorismate + Orthophosphate (R01714, EC 4.2.3.5). Catalysed by chorismate synthase: aroC (HWI92_17595).

Thiamine biosynthesis, prokaryotes, AIR (+ DXP/tyrosine) => TMP/TPP (module M00127, partly present)
(1) Sulfur-carrier protein <=> Adenylyl-[sulfur-carrier protein]. Reaction R07459.
(2) Adenylyl-[sulfur-carrier protein] <=> Thiocarboxy-[sulfur-carrier protein]. Reaction R07461.
(3) New starting compound: L-Tyrosine <=> Iminoglycine. L-Tyrosine + S-Adenosyl-L-methionine + Reduced acceptor <=> Iminoglycine + 4-Cresol + 5'-Deoxyadenosine + L-Methionine + Acceptor (R10246, EC 4.1.99.19). Catalysed by 2-iminoacetate synthase: thiH (HWI92_07600).
(4) 1-Deoxy-D-xylulose 5-phosphate + Iminoglycine + Thiocarboxy-[sulfur-carrier protein] <=> 2-[(2R,5Z)-2-Carboxy-4-methylthiazol-5(2H)-ylidene]ethyl phosphate. 1-Deoxy-D-xylulose 5-phosphate + Iminoglycine + Thiocarboxy-[sulfur-carrier protein] <=> 2-[(2R,5Z)-2-Carboxy-4-methylthiazol-5(2H)-ylidene]ethyl phosphate + Sulfur-carrier protein + 2 H2O (R10247, EC 2.8.1.10). Catalysed by thiazole synthase: HWI92_07595.
